Glycosphingolipid metabolism in an organism or community that the file does not name
Subsystem of Skeletal Muscle ['T3(81437)'] (ACabbia/tissueModels-distance), a genome-scale metabolic model of an organism or community that the file does not name. It holds 4 reactions and 1 gene.
The model file names no subsystems; reactions are grouped by the subsystem or pathway that their identifiers have in BiGG, VMH, KEGG or MetaCyc, so a group may be only a fragment of its pathway.

1. RE2677 (RE2677C)
   N-acylsphingosine + UDP-D-galactose(2-) => N-acyl-beta-D-galactosylsphingosine + proton + UDP(3-)  (cytoplasm)

2. RE2666 (RE2666C)
   N-acyl-beta-D-galactosylsphingosine + UDP-D-galactose(2-) => Digalactosylceramide + proton + UDP(3-)  (cytoplasm)

3. RE2680 (RE2680C)
   D-glucosyl-N-acylsphingosine + UDP-D-galactose(2-) => beta-D-galactosyl-(1->4)-beta-D-glucosyl-(1<->1)-N-acylsphingosine + proton + UDP(3-)  (cytoplasm)

4. RE2717 (RE2717L)
   psychosine(1+) + water <=> D-galactose + sphingosine(1+)  (lysosome)
   Genes: HGNC:4115